Fatty acid elongation in Sphingomonas sp. Leaf34
Subsystem of Sphingomonas_sp__Leaf34_SEED_model (roschlec/phdproject), a genome-scale metabolic model of Sphingomonas sp. Leaf34. It holds 19 reactions and 15 genes.
The model file names no subsystems; reactions are grouped by the subsystem or pathway that their identifiers have in BiGG, VMH, KEGG or MetaCyc, so a group may be only a fragment of its pathway.

1. (S)-3-Hydroxyhexadecanoyl-CoA:NAD+ oxidoreductase, EC 1.1.1.211, 1.1.1.35
   NAD + (S)-3-Hydroxyhexadecanoyl-CoA ⇌ NADH + H+ + 3-Oxopalmitoyl-CoA  (cytosol_0)
   Genes: ((fig|1736216.4.peg.1895 or fig|1736216.4.peg.3426 or fig|1736216.4.peg.1767) and fig|1736216.4.peg.1767) or (fig|1736216.4.peg.1767 or fig|1736216.4.peg.3426 or fig|1736216.4.peg.1895)

2. myristoyl-CoA:acetylCoA C-myristoyltransferase, EC 2.3.1.155, 2.3.1.16
   Acetyl-CoA + Myristoyl-CoA ⇌ CoA + 3-Oxopalmitoyl-CoA  (cytosol_0)
   Genes: fig|1736216.4.peg.412 or fig|1736216.4.peg.2304 or fig|1736216.4.peg.2115 or fig|1736216.4.peg.2349 or fig|1736216.4.peg.1766

3. Hexanoyl-CoA:acetyl-CoA C-acyltransferase, EC 2.3.1.16
   Acetyl-CoA + Hexanoyl-CoA ⇌ CoA + 3-Oxooctanoyl-CoA  (cytosol_0)
   Genes: fig|1736216.4.peg.2349 or fig|1736216.4.peg.2115 or fig|1736216.4.peg.1766 or fig|1736216.4.peg.2304 or fig|1736216.4.peg.412

4. (S)-Hydroxyoctanoyl-CoA:NAD+ oxidoreductase, EC 1.1.1.211, 1.1.1.35
   NAD + (S)-Hydroxyoctanoyl-CoA ⇌ NADH + H+ + 3-Oxooctanoyl-CoA  (cytosol_0)
   Genes: ((fig|1736216.4.peg.1895 or fig|1736216.4.peg.1767 or fig|1736216.4.peg.3426) and fig|1736216.4.peg.1767) or (fig|1736216.4.peg.1895 or fig|1736216.4.peg.3426 or fig|1736216.4.peg.1767)

5. (S)-Hydroxydecanoyl-CoA hydro-lyase, EC 4.2.1.17, 4.2.1.74
   (S)-Hydroxydecanoyl-CoA ⇌ H2O + (2E)-Decenoyl-CoA  (cytosol_0)
   Genes: fig|1736216.4.peg.1534 or fig|1736216.4.peg.3064 or fig|1736216.4.peg.2980 or fig|1736216.4.peg.1895 or fig|1736216.4.peg.3327

6. (S)-3-Hydroxydodecanoyl-CoA hydro-lyase, EC 4.2.1.17, 4.2.1.74
   (S)-3-Hydroxydodecanoyl-CoA ⇌ H2O + (2E)-Dodecenoyl-CoA  (cytosol_0)
   Genes: fig|1736216.4.peg.3064 or fig|1736216.4.peg.1534 or fig|1736216.4.peg.2980 or fig|1736216.4.peg.1895 or fig|1736216.4.peg.3327

7. (S)-3-Hydroxytetradecanoyl-CoA:NAD+ oxidoreductase, EC 1.1.1.211, 1.1.1.35
   NAD + (S)-3-Hydroxytetradecanoyl-CoA ⇌ NADH + H+ + 3-Oxotetradecanoyl-CoA  (cytosol_0)
   Genes: ((fig|1736216.4.peg.1767 or fig|1736216.4.peg.3426 or fig|1736216.4.peg.1895) and fig|1736216.4.peg.1767) or (fig|1736216.4.peg.1767 or fig|1736216.4.peg.3426 or fig|1736216.4.peg.1895)

8. Lauroyl-CoA:acetyl-CoA C-acyltransferase, EC 2.3.1.16
   Acetyl-CoA + Lauroyl-CoA ⇌ CoA + 3-Oxotetradecanoyl-CoA  (cytosol_0)
   Genes: fig|1736216.4.peg.412 or fig|1736216.4.peg.2304 or fig|1736216.4.peg.2349 or fig|1736216.4.peg.2115 or fig|1736216.4.peg.1766

9. (S)-3-Hydroxyhexadecanoyl-CoA hydro-lyase, EC 4.2.1.17, 4.2.1.74
   (S)-3-Hydroxyhexadecanoyl-CoA ⇌ H2O + (2E)-Hexadecenoyl-CoA  (cytosol_0)
   Genes: fig|1736216.4.peg.3327 or fig|1736216.4.peg.2980 or fig|1736216.4.peg.3064 or fig|1736216.4.peg.1534 or fig|1736216.4.peg.1895

10. (S)-Hydroxydecanoyl-CoA:NAD+ oxidoreductase, EC 1.1.1.211, 1.1.1.35
   NAD + (S)-Hydroxydecanoyl-CoA ⇌ NADH + H+ + 3-Oxodecanoyl-CoA  (cytosol_0)
   Genes: (fig|1736216.4.peg.1767 and (fig|1736216.4.peg.1895 or fig|1736216.4.peg.3426 or fig|1736216.4.peg.1767)) or (fig|1736216.4.peg.1895 or fig|1736216.4.peg.3426 or fig|1736216.4.peg.1767)

11. Octanoyl-CoA:acetyl-CoA C-acyltransferase, EC 2.3.1.16
   Acetyl-CoA + Octanoyl-CoA ⇌ CoA + 3-Oxodecanoyl-CoA  (cytosol_0)
   Genes: fig|1736216.4.peg.2304 or fig|1736216.4.peg.1766 or fig|1736216.4.peg.2349 or fig|1736216.4.peg.2115 or fig|1736216.4.peg.412

12. (S)-Hydroxyoctanoyl-CoA hydro-lyase, EC 4.2.1.17, 4.2.1.74
   (S)-Hydroxyoctanoyl-CoA ⇌ H2O + (2E)-Octenoyl-CoA  (cytosol_0)
   Genes: fig|1736216.4.peg.3327 or fig|1736216.4.peg.1895 or fig|1736216.4.peg.3064 or fig|1736216.4.peg.1534 or fig|1736216.4.peg.2980

13. Decanoyl-CoA:acetyl-CoA C-acyltransferase, EC 2.3.1.16
   Acetyl-CoA + Decanoyl-CoA ⇌ CoA + 3-Oxododecanoyl-CoA  (cytosol_0)
   Genes: fig|1736216.4.peg.2115 or fig|1736216.4.peg.2349 or fig|1736216.4.peg.1766 or fig|1736216.4.peg.2304 or fig|1736216.4.peg.412

14. (S)-3-Hydroxydodecanoyl-CoA:NAD+ oxidoreductase, EC 1.1.1.211, 1.1.1.35
   NAD + (S)-3-Hydroxydodecanoyl-CoA ⇌ NADH + H+ + 3-Oxododecanoyl-CoA  (cytosol_0)
   Genes: ((fig|1736216.4.peg.1895 or fig|1736216.4.peg.1767 or fig|1736216.4.peg.3426) and fig|1736216.4.peg.1767) or (fig|1736216.4.peg.1895 or fig|1736216.4.peg.3426 or fig|1736216.4.peg.1767)

15. (3S)-3-Hydroxyacyl-CoA:NAD+ oxidoreductase, EC 1.1.1.-, 1.1.1.211, 1.1.1.35
   NAD + (S)-3-Hydroxyacyl-CoA ⇌ NADH + H+ + 3-Oxoacyl-CoA  (cytosol_0)
   Genes: fig|1736216.4.peg.1895 or fig|1736216.4.peg.1767 or fig|1736216.4.peg.3426

16. (3R)-3-Hydroxyacyl-CoA:NADP+ oxidoreductase, EC 1.1.1.330, 1.1.1.36
   NADP + (R)-3-Hydroxyacyl-CoA ⇌ NADPH + H+ + 3-Oxoacyl-CoA  (cytosol_0)
   Genes: fig|1736216.4.peg.727 or fig|1736216.4.peg.263

17. (S)-Hydroxyhexanoyl-CoA:NAD+ oxidoreductase, EC 1.1.1.211, 1.1.1.35
   NAD + (S)-Hydroxyhexanoyl-CoA ⇌ NADH + H+ + 3-Oxohexanoyl-CoA  (cytosol_0)
   Genes: ((fig|1736216.4.peg.1895 or fig|1736216.4.peg.1767 or fig|1736216.4.peg.3426) and fig|1736216.4.peg.1767) or (fig|1736216.4.peg.1767 or fig|1736216.4.peg.3426 or fig|1736216.4.peg.1895)

18. butanoyl CoA acetyl CoA C butanoyltransferase, EC 2.3.1.16, 2.3.1.9
   Acetyl-CoA + Butyryl-CoA ⇌ CoA + 3-Oxohexanoyl-CoA  (cytosol_0)
   Genes: (fig|1736216.4.peg.2304 or fig|1736216.4.peg.2349 or fig|1736216.4.peg.2115 or fig|1736216.4.peg.1766 or fig|1736216.4.peg.412) or (fig|1736216.4.peg.2304 or fig|1736216.4.peg.2349 or fig|1736216.4.peg.2115 or fig|1736216.4.peg.502 or fig|1736216.4.peg.1766 or fig|1736216.4.peg.412)

19. (S)-3-Hydroxytetradecanoyl-CoA hydro-lyase, EC 4.2.1.17, 4.2.1.74
   (S)-3-Hydroxytetradecanoyl-CoA ⇌ H2O + (2E)-Tetradecenoyl-CoA  (cytosol_0)
   Genes: fig|1736216.4.peg.1895 or fig|1736216.4.peg.3064 or fig|1736216.4.peg.1534 or fig|1736216.4.peg.2980 or fig|1736216.4.peg.3327